NM10 (wtscott31/megasphaera-mjr8396c-gem), a genome-scale metabolic model of an organism or community that the file does not name: subsystems with one or two reactions (part 3 of 3)

6-gingerol analog biosynthesis (engineered)
1. (S)-Hydroxyoctanoyl-CoA:NAD+ oxidoreductase (rxn03246_c0), EC 1.1.1.35
   NAD + (S)-Hydroxyoctanoyl-CoA ⇌ H+ + NADH + 3-Oxooctanoyl-CoA  (cytosol)
   Genes: APHY01000015_1_21

(5R)-carbapenem carboxylate biosynthesis
1. L-erythro-4-Hydroxyglutamate:NAD+ oxidoreductase (rxn03424_c0), EC 1.2.1.88
   2 H+ + NADH + 4-Hydroxy-L-glutamate ⇌ H2O + NAD + L-4-Hydroxyglutamatesemialdehyde  (cytosol)
   Genes: APHY01000022_1_105
2. proline oxidase (rxn13741_c0), EC 1.5.1.2
   L-Proline + Ubiquinone-8 → H+ + 1-Pyrroline-5-carboxylate + Ubiquinol-8  (cytosol)
   Genes: APHY01000051_1_15

proline to cytochrome bo oxidase electron transfer
1. L-erythro-4-Hydroxyglutamate:NAD+ oxidoreductase (rxn03424_c0), EC 1.2.1.88
   2 H+ + NADH + 4-Hydroxy-L-glutamate ⇌ H2O + NAD + L-4-Hydroxyglutamatesemialdehyde  (cytosol)
   Genes: APHY01000022_1_105
2. proline oxidase (rxn13741_c0), EC 1.5.1.2
   L-Proline + Ubiquinone-8 → H+ + 1-Pyrroline-5-carboxylate + Ubiquinol-8  (cytosol)
   Genes: APHY01000051_1_15

cyclohexanol degradation
1. 6-Oxohexanoate:NADP oxidoreductase (rxn03455_c0), EC 1.2.1.4
   H2O + NADP + 6-Oxohexanoate ⇌ 2 H+ + NADPH + Adipate  (cytosol)
   Genes: APHY01000022_1_105

nylon-6 oligomer degradation
1. 6-Oxohexanoate:NADP oxidoreductase (rxn03455_c0), EC 1.2.1.4
   H2O + NADP + 6-Oxohexanoate ⇌ 2 H+ + NADPH + Adipate  (cytosol)
   Genes: APHY01000022_1_105

adenosylcobinamide-GDP biosynthesis from cobyrinate a,c-diamide
1. adenosylcobyric acid synthase (glutamine-hydrolysing) (rxn03540_c0), EC 6.3.5.10
   4 H2O + 4 ATP + 4 L-Glutamine + Adenosyl cobyrinate diamide → 4 H+ + 4 ADP + 4 Phosphate + 4 L-Glutamate + Adenosylcobyric acid  (cytosol)
   Genes: APHY01000078_1_7

4-toluenesulfonate degradation I
1. 4-(hydroxymethyl)benzenesulfonate:NAD+ oxidoreductase (rxn03583_c0), EC 1.1.1.257
   NAD + 4-Sulfobenzyl alcohol ⇌ H+ + NADH + 4-Sulfobenzaldehyde  (cytosol)
   Genes: APHY01000022_1_105
2. 4-formylbenzenesulfonate:NAD+ oxidoreductase (rxn03584_c0), EC 1.2.1.62
   H2O + NAD + 4-Sulfobenzaldehyde ⇌ 2 H+ + NADH + 4-Sulfobenzoate  (cytosol)
   Genes: APHY01000022_1_105

conversion of succinate to propanoate
1. Methylmalonyl-CoA carboxy-lyase (rxn03674_c0), EC 4.1.1.9
   Methylmalonyl-CoA → CO2 + Propionyl-CoA  (cytosol)
   Genes: APHY01000022_1_133 or APHY01000030_1_13
2. methylmalonyl-CoA carboxy-lyase (rxn15539_c0), EC 4.1.1.9
   H+ + L-methylmalonyl-CoA → CO2 + Propionyl-CoA  (cytosol)
   Genes: APHY01000022_1_133 or APHY01000030_1_13

clavulanate biosynthesis
1. rxn03762 (rxn03762_c0), EC 2.5.1.66
   L-Arginine + Glyceraldehyde3-phosphate → H+ + Phosphate + L-N2-(2-Carboxyethyl)arginine  (cytosol)
   Genes: APHY01000022_1_127

4-aminobenzoate biosynthesis II
1. 4-amino-4-deoxychorismate pyruvate-lyase (rxn03841_c0), EC 4.1.3.38
   ADC → Pyruvate + H+ + ABEE  (cytosol)
   Genes: APHY01000046_1_13

benzoyl-CoA degradation III (anaerobic)
1. rxn03864 (rxn03864_c0), EC 1.1.1.-
   NAD + 2-Hydroxycyclohexane-1-carboxyl-CoA ⇌ H+ + NADH + 2-Oxocyclohexane-1-carbonyl-CoA  (cytosol)
   Genes: APHY01000030_1_16
2. dicarboxylate 3oxoacyl-coa thiolase (c7:0) (rxn03866_c0), EC 2.3.1.-
   CoA + 3-Ketopimelyl-CoA ⇌ Acetyl-CoA + Glutaryl-CoA  (cytosol)
   Genes: APHY01000020_1_43 or APHY01000020_1_44

benzoyl-CoA degradation II (anaerobic)
1. dicarboxylate 3oxoacyl-coa thiolase (c7:0) (rxn03866_c0), EC 2.3.1.-
   CoA + 3-Ketopimelyl-CoA ⇌ Acetyl-CoA + Glutaryl-CoA  (cytosol)
   Genes: APHY01000020_1_43 or APHY01000020_1_44

GDP-D-glycero-alpha-D-manno-heptose biosynthesis
1. D-glycero-beta-D-manno-heptose-7-phosphate aldose-ketose-isomerase (rxn03917_c0), EC 5.3.1.28
   Sedoheptulose7-phosphate ⇌ D-Glycero-D-manno-heptose7-phosphate  (cytosol)
   Genes: APHY01000077_1_47

taurine degradation I
1. taurine:pyruvate aminotransferase (rxn03924_c0), EC 2.6.1.77
   Pyruvate + Taurine ⇌ L-Alanine + Sulfoacetaldehyde  (cytosol)
   Genes: APHY01000057_1_5

4-coumarate degradation (anaerobic)
1. vanillin:NAD oxidoreductase (rxn03969_c0), EC 1.2.1.67
   H2O + NAD + Vanillin → 2 H+ + NADH + Vanillate  (cytosol)
   Genes: APHY01000022_1_105
2. Vanillin: NAD oxidoreductase (34dhbald) (rxn12681_c0), EC 1.2.1.67
   H2O + NAD + Protocatechualdehyde ⇌ H+ + NADH + Protocatechuate  (cytosol)
   Genes: APHY01000022_1_105

4-coumarate degradation (aerobic)
1. vanillin:NAD oxidoreductase (rxn03969_c0), EC 1.2.1.67
   H2O + NAD + Vanillin → 2 H+ + NADH + Vanillate  (cytosol)
   Genes: APHY01000022_1_105
2. Vanillin: NAD oxidoreductase (34dhbald) (rxn12681_c0), EC 1.2.1.67
   H2O + NAD + Protocatechualdehyde ⇌ H+ + NADH + Protocatechuate  (cytosol)
   Genes: APHY01000022_1_105

trans-caffeate degradation (aerobic)
1. vanillin:NAD oxidoreductase (rxn03969_c0), EC 1.2.1.67
   H2O + NAD + Vanillin → 2 H+ + NADH + Vanillate  (cytosol)
   Genes: APHY01000022_1_105
2. Vanillin: NAD oxidoreductase (34dhbald) (rxn12681_c0), EC 1.2.1.67
   H2O + NAD + Protocatechualdehyde ⇌ H+ + NADH + Protocatechuate  (cytosol)
   Genes: APHY01000022_1_105

mycothiol oxidation
1. mycothiol:NAD+ oxidoreductase (rxn03981_c0), EC 1.8.1.15
   NAD + 2 Mycothiol ⇌ H+ + NADH + Mycothione  (cytosol)
   Genes: APHY01000035_1_18
2. mycothiol:NADP+ oxidoreductase (rxn03982_c0), EC 1.8.1.15
   NADP + 2 Mycothiol ⇌ H+ + NADPH + Mycothione  (cytosol)
   Genes: APHY01000035_1_18

aminopropanol phosphate biosynthesis I
1. L-threonine-O-3-phosphate carboxy-lyase (rxn04385_c0), EC 4.1.1.81
   H+ + L-Threonine phosphate → CO2 + (R)-1-Aminopropan-2-yl phosphate  (cytosol)
   Genes: APHY01000078_1_3

methylthiopropanoate degradation I (cleavage)
1. rxn04782 (rxn04782_c0), EC 4.2.1.155
   H+ + 3-Oxopropanoate → CO2 + Acetaldehyde  (cytosol)
   Genes: APHY01000015_1_22

pyoverdine I biosynthesis
1. L-2,4-diaminobutyrate:2-oxoglutarate 4-aminotransferase (rxn04786_c0), EC 2.6.1.76
   L-Glutamate + L-Aspartate4-semialdehyde ⇌ 2-Oxoglutarate + L-2,4-Diaminobutyrate  (cytosol)
   Genes: APHY01000027_1_43

rhizobactin 1021 biosynthesis
1. L-2,4-diaminobutyrate:2-oxoglutarate 4-aminotransferase (rxn04786_c0), EC 2.6.1.76
   L-Glutamate + L-Aspartate4-semialdehyde ⇌ 2-Oxoglutarate + L-2,4-Diaminobutyrate  (cytosol)
   Genes: APHY01000027_1_43

ectoine degradation
1. L-2,4-diaminobutyrate:2-oxoglutarate 4-aminotransferase (rxn04786_c0), EC 2.6.1.76
   L-Glutamate + L-Aspartate4-semialdehyde ⇌ 2-Oxoglutarate + L-2,4-Diaminobutyrate  (cytosol)
   Genes: APHY01000027_1_43

baumannoferrin biosynthesis
1. L-2,4-diaminobutyrate:2-oxoglutarate 4-aminotransferase (rxn04786_c0), EC 2.6.1.76
   L-Glutamate + L-Aspartate4-semialdehyde ⇌ 2-Oxoglutarate + L-2,4-Diaminobutyrate  (cytosol)
   Genes: APHY01000027_1_43

cyanate degradation
1. carbamate hydro-lyase (rxn05064_c0), EC 3.5.1.110, 4.2.1.104
   2 H+ + Carbamate ⇌ CO2 + NH3  (cytosol)

cyanuric acid degradation II
1. carbamate hydro-lyase (rxn05064_c0), EC 3.5.1.110, 4.2.1.104
   2 H+ + Carbamate ⇌ CO2 + NH3  (cytosol)

urea degradation I
1. carbamate hydro-lyase (rxn05064_c0), EC 3.5.1.110, 4.2.1.104
   2 H+ + Carbamate ⇌ CO2 + NH3  (cytosol)

cyanuric acid degradation I
1. carbamate hydro-lyase (rxn05064_c0), EC 3.5.1.110, 4.2.1.104
   2 H+ + Carbamate ⇌ CO2 + NH3  (cytosol)

uracil degradation III
1. carbamate hydro-lyase (rxn05064_c0), EC 3.5.1.110, 4.2.1.104
   2 H+ + Carbamate ⇌ CO2 + NH3  (cytosol)

putrescine degradation II
1. gamma-glutamyl-gamma aminobutyric acid dehydrogenase (rxn05127_c0), EC 1.2.1.99
   H2O + NADP + gamma-glutamyl-gamma-butyraldehyde → 2 H+ + NADPH + gamma-Glutamyl-GABA  (cytosol)
   Genes: APHY01000022_1_105

candicidin biosynthesis
1. Acetyl-CoA carbon-dioxide ligase (rxn05321_c0), EC 2.1.3.15
   Acetyl-CoA + carboxybiotin → Malonyl-CoA + BIOT  (cytosol)
2. Acetyl-CoA:carbon-dioxide ligase (ADP-forming) (rxn06673_c0), EC 2.1.3.15
   Acetyl-CoA + Carboxybiotin-carboxyl-carrier protein → Malonyl-CoA + Holo-[carboxylase]  (cytosol)

bryostatin biosynthesis
1. Malonyl-CoA:[acyl-carrier-protein] S-malonyltransferase (rxn05465_c0), EC 2.3.1.39
   Malonyl-CoA + ACP → CoA + Malonyl-acyl-carrierprotein-  (cytosol)
   Genes: APHY01000030_1_16 or APHY01000030_1_17

pederin biosynthesis
1. Malonyl-CoA:[acyl-carrier-protein] S-malonyltransferase (rxn05465_c0), EC 2.3.1.39
   Malonyl-CoA + ACP → CoA + Malonyl-acyl-carrierprotein-  (cytosol)
   Genes: APHY01000030_1_16 or APHY01000030_1_17

PWY-8438
1. Malonyl-CoA:[acyl-carrier-protein] S-malonyltransferase (rxn05465_c0), EC 2.3.1.39
   Malonyl-CoA + ACP → CoA + Malonyl-acyl-carrierprotein-  (cytosol)
   Genes: APHY01000030_1_16 or APHY01000030_1_17

mycobactin biosynthesis
1. Malonyl-CoA:[acyl-carrier-protein] S-malonyltransferase (rxn05465_c0), EC 2.3.1.39
   Malonyl-CoA + ACP → CoA + Malonyl-acyl-carrierprotein-  (cytosol)
   Genes: APHY01000030_1_16 or APHY01000030_1_17

arsenate detoxification III
1. arsenite transporter via uniport (rxn05507_c0)
   Arsenite [cytosol] ⇌ Arsenite [extracellular space]
   Genes: APHY01000035_1_20

L-glutamate biosynthesis V
1. L-Glutamate:ferredoxin oxidoreductase (transaminating) (rxn05760_c0), EC 1.4.7.1
   2 H+ + 2-Oxoglutarate + L-Glutamine + 2 Reducedferredoxin → 2 L-Glutamate + 2 Oxidizedferredoxin  (cytosol)
   Genes: APHY01000003_1_1

reductive monocarboxylic acid cycle
1. pyruvate ferredoxin oxidoreductase (rxn05938_c0), EC 1.2.7.1
   CO2 + H+ + Acetyl-CoA + 2 Reducedferredoxin ⇌ Pyruvate + CoA + 2 Oxidizedferredoxin  (cytosol)
   Genes: APHY01000020_1_7 or APHY01000035_1_35 or APHY01000073_1_2

PWY-8275
1. pyruvate ferredoxin oxidoreductase (rxn05938_c0), EC 1.2.7.1
   CO2 + H+ + Acetyl-CoA + 2 Reducedferredoxin ⇌ Pyruvate + CoA + 2 Oxidizedferredoxin  (cytosol)
   Genes: APHY01000020_1_7 or APHY01000035_1_35 or APHY01000073_1_2

PYR-ACCOA-FROX
1. pyruvate ferredoxin oxidoreductase (rxn05938_c0), EC 1.2.7.1
   CO2 + H+ + Acetyl-CoA + 2 Reducedferredoxin ⇌ Pyruvate + CoA + 2 Oxidizedferredoxin  (cytosol)
   Genes: APHY01000020_1_7 or APHY01000035_1_35 or APHY01000073_1_2

queuosine biosynthesis
1. tRNA-guanine:queuine tRNA-ribosyltransferase (rxn06485_c0), EC 2.4.2.29
   Base Q + tRNA guanine ⇌ H+ + Guanine + tRNA queuine  (cytosol)
   Genes: APHY01000045_1_8

queuosine biosynthesis II (queuine salvage)
1. tRNA-guanine:queuine tRNA-ribosyltransferase (rxn06485_c0), EC 2.4.2.29
   Base Q + tRNA guanine ⇌ H+ + Guanine + tRNA queuine  (cytosol)
   Genes: APHY01000045_1_8

queuosine biosynthesis III (queuosine salvage)
1. tRNA-guanine:queuine tRNA-ribosyltransferase (rxn06485_c0), EC 2.4.2.29
   Base Q + tRNA guanine ⇌ H+ + Guanine + tRNA queuine  (cytosol)
   Genes: APHY01000045_1_8

beta myrcene degradation
1. rxn07875 (rxn07875_c0), EC 1.2.1.86
   H2O + NAD + Geranial ⇌ 2 H+ + NADH + Geranic acid  (cytosol)
   Genes: APHY01000022_1_105

enterobacterial common antigen biosynthesis
1. UDP-N-acetyl-D-glucosamine:undecaprenyl-phosphate N-acetyl-D-glucosamine phosphotransferase (rxn08040_c0), EC 2.7.8.33
   UDP-N-acetylglucosamine + Undecaprenylphosphate ⇌ UMP + Undecaprenyl diphospho N-acetyl-glucosamine  (cytosol)
   Genes: APHY01000028_1_8

Escherichia coli serotype O:86 O antigen biosynthesis
1. UDP-N-acetyl-D-glucosamine:undecaprenyl-phosphate N-acetyl-D-glucosamine phosphotransferase (rxn08040_c0), EC 2.7.8.33
   UDP-N-acetylglucosamine + Undecaprenylphosphate ⇌ UMP + Undecaprenyl diphospho N-acetyl-glucosamine  (cytosol)
   Genes: APHY01000028_1_8

Escherichia coli serotype O:104 O antigen biosynthesis
1. UDP-N-acetyl-D-glucosamine:undecaprenyl-phosphate N-acetyl-D-glucosamine phosphotransferase (rxn08040_c0), EC 2.7.8.33
   UDP-N-acetylglucosamine + Undecaprenylphosphate ⇌ UMP + Undecaprenyl diphospho N-acetyl-glucosamine  (cytosol)
   Genes: APHY01000028_1_8

Escherichia coli serotype O:9a O antigen biosynthesis
1. UDP-N-acetyl-D-glucosamine:undecaprenyl-phosphate N-acetyl-D-glucosamine phosphotransferase (rxn08040_c0), EC 2.7.8.33
   UDP-N-acetylglucosamine + Undecaprenylphosphate ⇌ UMP + Undecaprenyl diphospho N-acetyl-glucosamine  (cytosol)
   Genes: APHY01000028_1_8

Escherichia coli serotype O:77/Salmonella enterica serotype O:6,14 O antigen biosynthesis
1. UDP-N-acetyl-D-glucosamine:undecaprenyl-phosphate N-acetyl-D-glucosamine phosphotransferase (rxn08040_c0), EC 2.7.8.33
   UDP-N-acetylglucosamine + Undecaprenylphosphate ⇌ UMP + Undecaprenyl diphospho N-acetyl-glucosamine  (cytosol)
   Genes: APHY01000028_1_8

Salmonella enterica serotype O:18 O antigen biosynthesis
1. UDP-N-acetyl-D-glucosamine:undecaprenyl-phosphate N-acetyl-D-glucosamine phosphotransferase (rxn08040_c0), EC 2.7.8.33
   UDP-N-acetylglucosamine + Undecaprenylphosphate ⇌ UMP + Undecaprenyl diphospho N-acetyl-glucosamine  (cytosol)
   Genes: APHY01000028_1_8

Salmonella enterica serotype O:6,7 O antigen biosynthesis
1. UDP-N-acetyl-D-glucosamine:undecaprenyl-phosphate N-acetyl-D-glucosamine phosphotransferase (rxn08040_c0), EC 2.7.8.33
   UDP-N-acetylglucosamine + Undecaprenylphosphate ⇌ UMP + Undecaprenyl diphospho N-acetyl-glucosamine  (cytosol)
   Genes: APHY01000028_1_8

Escherichia coli serotype O:15 O antigen biosynthesis
1. UDP-N-acetyl-D-glucosamine:undecaprenyl-phosphate N-acetyl-D-glucosamine phosphotransferase (rxn08040_c0), EC 2.7.8.33
   UDP-N-acetylglucosamine + Undecaprenylphosphate ⇌ UMP + Undecaprenyl diphospho N-acetyl-glucosamine  (cytosol)
   Genes: APHY01000028_1_8

Escherichia coli serotype O:7 O antigen biosynthesis
1. UDP-N-acetyl-D-glucosamine:undecaprenyl-phosphate N-acetyl-D-glucosamine phosphotransferase (rxn08040_c0), EC 2.7.8.33
   UDP-N-acetylglucosamine + Undecaprenylphosphate ⇌ UMP + Undecaprenyl diphospho N-acetyl-glucosamine  (cytosol)
   Genes: APHY01000028_1_8

Escherichia coli serotype O:8 O antigen biosynthesis
1. UDP-N-acetyl-D-glucosamine:undecaprenyl-phosphate N-acetyl-D-glucosamine phosphotransferase (rxn08040_c0), EC 2.7.8.33
   UDP-N-acetylglucosamine + Undecaprenylphosphate ⇌ UMP + Undecaprenyl diphospho N-acetyl-glucosamine  (cytosol)
   Genes: APHY01000028_1_8

Escherichia coli serotype O:55/Salmonella enterica serotype O:50 O antigen biosynthesis
1. UDP-N-acetyl-D-glucosamine:undecaprenyl-phosphate N-acetyl-D-glucosamine phosphotransferase (rxn08040_c0), EC 2.7.8.33
   UDP-N-acetylglucosamine + Undecaprenylphosphate ⇌ UMP + Undecaprenyl diphospho N-acetyl-glucosamine  (cytosol)
   Genes: APHY01000028_1_8

Escherichia coli serotype O:56 O antigen biosynthesis
1. UDP-N-acetyl-D-glucosamine:undecaprenyl-phosphate N-acetyl-D-glucosamine phosphotransferase (rxn08040_c0), EC 2.7.8.33
   UDP-N-acetylglucosamine + Undecaprenylphosphate ⇌ UMP + Undecaprenyl diphospho N-acetyl-glucosamine  (cytosol)
   Genes: APHY01000028_1_8

Escherichia coli serotype O:107 O antigen biosynthesis
1. UDP-N-acetyl-D-glucosamine:undecaprenyl-phosphate N-acetyl-D-glucosamine phosphotransferase (rxn08040_c0), EC 2.7.8.33
   UDP-N-acetylglucosamine + Undecaprenylphosphate ⇌ UMP + Undecaprenyl diphospho N-acetyl-glucosamine  (cytosol)
   Genes: APHY01000028_1_8

Escherichia coli serotype O:117 O antigen biosynthesis
1. UDP-N-acetyl-D-glucosamine:undecaprenyl-phosphate N-acetyl-D-glucosamine phosphotransferase (rxn08040_c0), EC 2.7.8.33
   UDP-N-acetylglucosamine + Undecaprenylphosphate ⇌ UMP + Undecaprenyl diphospho N-acetyl-glucosamine  (cytosol)
   Genes: APHY01000028_1_8

Escherichia coli serotype O:111/Salmonella enterica serotype O:35 O antigen biosynthesis
1. UDP-N-acetyl-D-glucosamine:undecaprenyl-phosphate N-acetyl-D-glucosamine phosphotransferase (rxn08040_c0), EC 2.7.8.33
   UDP-N-acetylglucosamine + Undecaprenylphosphate ⇌ UMP + Undecaprenyl diphospho N-acetyl-glucosamine  (cytosol)
   Genes: APHY01000028_1_8

Escherichia coli serotype O:128 O antigen biosynthesis
1. UDP-N-acetyl-D-glucosamine:undecaprenyl-phosphate N-acetyl-D-glucosamine phosphotransferase (rxn08040_c0), EC 2.7.8.33
   UDP-N-acetylglucosamine + Undecaprenylphosphate ⇌ UMP + Undecaprenyl diphospho N-acetyl-glucosamine  (cytosol)
   Genes: APHY01000028_1_8

Escherichia coli serotype O:157/Salmonella enterica serotype O:30 O antigen biosynthesis
1. UDP-N-acetyl-D-glucosamine:undecaprenyl-phosphate N-acetyl-D-glucosamine phosphotransferase (rxn08040_c0), EC 2.7.8.33
   UDP-N-acetylglucosamine + Undecaprenylphosphate ⇌ UMP + Undecaprenyl diphospho N-acetyl-glucosamine  (cytosol)
   Genes: APHY01000028_1_8

Escherichia coli serotype O:152 O antigen biosynthesis
1. UDP-N-acetyl-D-glucosamine:undecaprenyl-phosphate N-acetyl-D-glucosamine phosphotransferase (rxn08040_c0), EC 2.7.8.33
   UDP-N-acetylglucosamine + Undecaprenylphosphate ⇌ UMP + Undecaprenyl diphospho N-acetyl-glucosamine  (cytosol)
   Genes: APHY01000028_1_8

Salmonella enterica serotype O:13 O antigen biosynthesis
1. UDP-N-acetyl-D-glucosamine:undecaprenyl-phosphate N-acetyl-D-glucosamine phosphotransferase (rxn08040_c0), EC 2.7.8.33
   UDP-N-acetylglucosamine + Undecaprenylphosphate ⇌ UMP + Undecaprenyl diphospho N-acetyl-glucosamine  (cytosol)
   Genes: APHY01000028_1_8

Escherichia coli serotype O:127 O antigen biosynthesis
1. UDP-N-acetyl-D-glucosamine:undecaprenyl-phosphate N-acetyl-D-glucosamine phosphotransferase (rxn08040_c0), EC 2.7.8.33
   UDP-N-acetylglucosamine + Undecaprenylphosphate ⇌ UMP + Undecaprenyl diphospho N-acetyl-glucosamine  (cytosol)
   Genes: APHY01000028_1_8

Shigella boydii serotype 6 O antigen biosynthesis
1. UDP-N-acetyl-D-glucosamine:undecaprenyl-phosphate N-acetyl-D-glucosamine phosphotransferase (rxn08040_c0), EC 2.7.8.33
   UDP-N-acetylglucosamine + Undecaprenylphosphate ⇌ UMP + Undecaprenyl diphospho N-acetyl-glucosamine  (cytosol)
   Genes: APHY01000028_1_8

Escherichia coli serotype O:169 O antigen biosynthesis
1. UDP-N-acetyl-D-glucosamine:undecaprenyl-phosphate N-acetyl-D-glucosamine phosphotransferase (rxn08040_c0), EC 2.7.8.33
   UDP-N-acetylglucosamine + Undecaprenylphosphate ⇌ UMP + Undecaprenyl diphospho N-acetyl-glucosamine  (cytosol)
   Genes: APHY01000028_1_8

Escherichia coli serotype O:183/Shigella boydii serotype O:10 O antigen biosynthesis
1. UDP-N-acetyl-D-glucosamine:undecaprenyl-phosphate N-acetyl-D-glucosamine phosphotransferase (rxn08040_c0), EC 2.7.8.33
   UDP-N-acetylglucosamine + Undecaprenylphosphate ⇌ UMP + Undecaprenyl diphospho N-acetyl-glucosamine  (cytosol)
   Genes: APHY01000028_1_8

Escherichia coli serotype O:21/Salmonella enterica serotype O:38 O antigen biosynthesis
1. UDP-N-acetyl-D-glucosamine:undecaprenyl-phosphate N-acetyl-D-glucosamine phosphotransferase (rxn08040_c0), EC 2.7.8.33
   UDP-N-acetylglucosamine + Undecaprenylphosphate ⇌ UMP + Undecaprenyl diphospho N-acetyl-glucosamine  (cytosol)
   Genes: APHY01000028_1_8

Salmonella enterica serotype O:39 O antigen biosynthesis
1. UDP-N-acetyl-D-glucosamine:undecaprenyl-phosphate N-acetyl-D-glucosamine phosphotransferase (rxn08040_c0), EC 2.7.8.33
   UDP-N-acetylglucosamine + Undecaprenylphosphate ⇌ UMP + Undecaprenyl diphospho N-acetyl-glucosamine  (cytosol)
   Genes: APHY01000028_1_8

Escherichia coli serotype O:71/Salmonella enterica serotype O:28ac O antigen biosynthesis
1. UDP-N-acetyl-D-glucosamine:undecaprenyl-phosphate N-acetyl-D-glucosamine phosphotransferase (rxn08040_c0), EC 2.7.8.33
   UDP-N-acetylglucosamine + Undecaprenylphosphate ⇌ UMP + Undecaprenyl diphospho N-acetyl-glucosamine  (cytosol)
   Genes: APHY01000028_1_8

Escherichia coli serotype O:51/Salmonella enterica serotype O:57 O antigen biosynthesis
1. UDP-N-acetyl-D-glucosamine:undecaprenyl-phosphate N-acetyl-D-glucosamine phosphotransferase (rxn08040_c0), EC 2.7.8.33
   UDP-N-acetylglucosamine + Undecaprenylphosphate ⇌ UMP + Undecaprenyl diphospho N-acetyl-glucosamine  (cytosol)
   Genes: APHY01000028_1_8

Escherichia coli serotype O:177 O antigen biosynthesis
1. UDP-N-acetyl-D-glucosamine:undecaprenyl-phosphate N-acetyl-D-glucosamine phosphotransferase (rxn08040_c0), EC 2.7.8.33
   UDP-N-acetylglucosamine + Undecaprenylphosphate ⇌ UMP + Undecaprenyl diphospho N-acetyl-glucosamine  (cytosol)
   Genes: APHY01000028_1_8

Escherichia coli serotype O:9 O antigen biosynthesis
1. UDP-N-acetyl-D-glucosamine:undecaprenyl-phosphate N-acetyl-D-glucosamine phosphotransferase (rxn08040_c0), EC 2.7.8.33
   UDP-N-acetylglucosamine + Undecaprenylphosphate ⇌ UMP + Undecaprenyl diphospho N-acetyl-glucosamine  (cytosol)
   Genes: APHY01000028_1_8

Escherichia coli serotype O:2 O antigen biosynthesis
1. UDP-N-acetyl-D-glucosamine:undecaprenyl-phosphate N-acetyl-D-glucosamine phosphotransferase (rxn08040_c0), EC 2.7.8.33
   UDP-N-acetylglucosamine + Undecaprenylphosphate ⇌ UMP + Undecaprenyl diphospho N-acetyl-glucosamine  (cytosol)
   Genes: APHY01000028_1_8

Escherichia coli serotype O:50 O antigen biosynthesis
1. UDP-N-acetyl-D-glucosamine:undecaprenyl-phosphate N-acetyl-D-glucosamine phosphotransferase (rxn08040_c0), EC 2.7.8.33
   UDP-N-acetylglucosamine + Undecaprenylphosphate ⇌ UMP + Undecaprenyl diphospho N-acetyl-glucosamine  (cytosol)
   Genes: APHY01000028_1_8

Escherichia coli serotype O:149/Shigella boydii serotype O1 O antigen biosynthesis
1. UDP-N-acetyl-D-glucosamine:undecaprenyl-phosphate N-acetyl-D-glucosamine phosphotransferase (rxn08040_c0), EC 2.7.8.33
   UDP-N-acetylglucosamine + Undecaprenylphosphate ⇌ UMP + Undecaprenyl diphospho N-acetyl-glucosamine  (cytosol)
   Genes: APHY01000028_1_8

Escherichia coli serotype O:52 O antigen biosynthesis
1. UDP-N-acetyl-D-glucosamine:undecaprenyl-phosphate N-acetyl-D-glucosamine phosphotransferase (rxn08040_c0), EC 2.7.8.33
   UDP-N-acetylglucosamine + Undecaprenylphosphate ⇌ UMP + Undecaprenyl diphospho N-acetyl-glucosamine  (cytosol)
   Genes: APHY01000028_1_8

Escherichia coli serotype O:49 O antigen biosynthesis
1. UDP-N-acetyl-D-glucosamine:undecaprenyl-phosphate N-acetyl-D-glucosamine phosphotransferase (rxn08040_c0), EC 2.7.8.33
   UDP-N-acetylglucosamine + Undecaprenylphosphate ⇌ UMP + Undecaprenyl diphospho N-acetyl-glucosamine  (cytosol)
   Genes: APHY01000028_1_8

H. pylori 26695 O-antigen biosynthesis
1. UDP-N-acetyl-D-glucosamine:undecaprenyl-phosphate N-acetyl-D-glucosamine phosphotransferase (rxn08040_c0), EC 2.7.8.33
   UDP-N-acetylglucosamine + Undecaprenylphosphate ⇌ UMP + Undecaprenyl diphospho N-acetyl-glucosamine  (cytosol)
   Genes: APHY01000028_1_8

nitrogen fixation I (ferredoxin)
1. L-alanyl-gamma-glutamate epimerase (rxn08100_c0), EC 5.1.1.20
   L-alanine-D-glutamate ⇌ L-alanine-L-glutamate  (cytosol)
   Genes: APHY01000009_1_31 or APHY01000021_1_13 or APHY01000021_1_3 or APHY01000060_1_25

nitrogen fixation II (flavodoxin)
1. L-alanyl-gamma-glutamate epimerase (rxn08100_c0), EC 5.1.1.20
   L-alanine-D-glutamate ⇌ L-alanine-L-glutamate  (cytosol)
   Genes: APHY01000009_1_31 or APHY01000021_1_13 or APHY01000021_1_3 or APHY01000060_1_25

creatinine degradation III
1. beta-ketoacyl-ACP synthase (2) (rxn08766_c0), EC 2.3.1.180
   H+ + Acetyl-CoA + Malonyl-acyl-carrierprotein- → CO2 + CoA + Acetoacetyl-ACP  (cytosol)
   Genes: APHY01000030_1_18

malonate degradation I (biotin-independent)
1. malonyl-[acyl-carrier-protein] carboxy-lyase (rxn08861_c0), EC 2.3.1.-, 2.3.1.41, 4.1.1.-
   H+ + Malonyl-acyl-carrierprotein- → CO2 + Acetyl-ACP  (cytosol)

L-arginine degradation VII (arginase 3 pathway)
1. rxn11040 (rxn11040_c0), EC 1.1.1.44
   NAD + 6-Phospho-D-gluconate → CO2 + NADH + D-Ribulose5-phosphate  (cytosol)
   Genes: APHY01000043_1_33

L-ornithine degradation I (L-proline biosynthesis)
1. rxn11040 (rxn11040_c0), EC 1.1.1.44
   NAD + 6-Phospho-D-gluconate → CO2 + NADH + D-Ribulose5-phosphate  (cytosol)
   Genes: APHY01000043_1_33

L-proline biosynthesis II (from arginine)
1. rxn11040 (rxn11040_c0), EC 1.1.1.44
   NAD + 6-Phospho-D-gluconate → CO2 + NADH + D-Ribulose5-phosphate  (cytosol)
   Genes: APHY01000043_1_33

L-malate degradation I
1. malolactic enzyme (rxn11132_c0), EC 4.1.1.101
   H+ + L-Malate → CO2 + L-Lactate  (cytosol)
   Genes: APHY01000022_1_47

dissimilatory sulfate reduction I (to hydrogen sufide))
1. AMP,sulfite:acceptor oxidoreductase (adenosine-5'-phosphosulfate-forming) (rxn11934_c0), EC 1.8.99.2
   FADH2 + APS → 2 H+ + AMP + FAD + Sulfite  (cytosol)
   Genes: APHY01000036_1_19

sulfite oxidation III
1. AMP,sulfite:acceptor oxidoreductase (adenosine-5'-phosphosulfate-forming) (rxn11934_c0), EC 1.8.99.2
   FADH2 + APS → 2 H+ + AMP + FAD + Sulfite  (cytosol)
   Genes: APHY01000036_1_19

sulfite oxidation II
1. AMP,sulfite:acceptor oxidoreductase (adenosine-5'-phosphosulfate-forming) (rxn11934_c0), EC 1.8.99.2
   FADH2 + APS → 2 H+ + AMP + FAD + Sulfite  (cytosol)
   Genes: APHY01000036_1_19

taurine biosynthesis II
1. (R)-4'-Phosphopantothenate:L-cysteine ligase (rxn12512_c0), EC 6.3.2.5
   ATP + L-Cysteine + 4-phosphopantothenate → 2 H+ + AMP + PPi + (R)-4'-Phosphopantothenoyl-L-cysteine  (cytosol)
   Genes: APHY01000070_1_15

phenazine-1-carboxylate biosynthesis
1. phenazine-1-carboxylic acid synthesis, step 2 (rxn13823_c0), EC 1.1.1.399
   H2O + 2-amino-2-deoxyisochorismic acid → Pyruvate + H+ + trans-2,3-dihydro-3-hydroxyanthranilic acid  (cytosol)
   Genes: APHY01000002_1_44

validamycin biosynthesis
1. phenazine-1-carboxylic acid synthesis, step 2 (rxn13823_c0), EC 1.1.1.399
   H2O + 2-amino-2-deoxyisochorismic acid → Pyruvate + H+ + trans-2,3-dihydro-3-hydroxyanthranilic acid  (cytosol)
   Genes: APHY01000002_1_44

L-rhamnose degradation III
1. phenazine-1-carboxylic acid synthesis, step 2 (rxn13823_c0), EC 1.1.1.399
   H2O + 2-amino-2-deoxyisochorismic acid → Pyruvate + H+ + trans-2,3-dihydro-3-hydroxyanthranilic acid  (cytosol)
   Genes: APHY01000002_1_44

indolmycin biosynthesis
1. phenazine-1-carboxylic acid synthesis, step 2 (rxn13823_c0), EC 1.1.1.399
   H2O + 2-amino-2-deoxyisochorismic acid → Pyruvate + H+ + trans-2,3-dihydro-3-hydroxyanthranilic acid  (cytosol)
   Genes: APHY01000002_1_44

D-threitol degradation
1. phenazine-1-carboxylic acid synthesis, step 2 (rxn13823_c0), EC 1.1.1.399
   H2O + 2-amino-2-deoxyisochorismic acid → Pyruvate + H+ + trans-2,3-dihydro-3-hydroxyanthranilic acid  (cytosol)
   Genes: APHY01000002_1_44

L-threitol degradation
1. phenazine-1-carboxylic acid synthesis, step 2 (rxn13823_c0), EC 1.1.1.399
   H2O + 2-amino-2-deoxyisochorismic acid → Pyruvate + H+ + trans-2,3-dihydro-3-hydroxyanthranilic acid  (cytosol)
   Genes: APHY01000002_1_44

erythritol degradation II
1. phenazine-1-carboxylic acid synthesis, step 2 (rxn13823_c0), EC 1.1.1.399
   H2O + 2-amino-2-deoxyisochorismic acid → Pyruvate + H+ + trans-2,3-dihydro-3-hydroxyanthranilic acid  (cytosol)
   Genes: APHY01000002_1_44

erythritol degradation I
1. phenazine-1-carboxylic acid synthesis, step 2 (rxn13823_c0), EC 1.1.1.399
   H2O + 2-amino-2-deoxyisochorismic acid → Pyruvate + H+ + trans-2,3-dihydro-3-hydroxyanthranilic acid  (cytosol)
   Genes: APHY01000002_1_44

D-apionate degradation II (RLP decarboxylase)
1. phenazine-1-carboxylic acid synthesis, step 2 (rxn13823_c0), EC 1.1.1.399
   H2O + 2-amino-2-deoxyisochorismic acid → Pyruvate + H+ + trans-2,3-dihydro-3-hydroxyanthranilic acid  (cytosol)
   Genes: APHY01000002_1_44

D-apionate degradation I (xylose isomerase family decarboxylase)
1. phenazine-1-carboxylic acid synthesis, step 2 (rxn13823_c0), EC 1.1.1.399
   H2O + 2-amino-2-deoxyisochorismic acid → Pyruvate + H+ + trans-2,3-dihydro-3-hydroxyanthranilic acid  (cytosol)
   Genes: APHY01000002_1_44

diazepinomicin biosynthesis
1. phenazine-1-carboxylic acid synthesis, step 2 (rxn13823_c0), EC 1.1.1.399
   H2O + 2-amino-2-deoxyisochorismic acid → Pyruvate + H+ + trans-2,3-dihydro-3-hydroxyanthranilic acid  (cytosol)
   Genes: APHY01000002_1_44

L-ascorbate biosynthesis VI (engineered pathway)
1. 2-dehydro-L-idonate:NADP+ 5-oxidoreductase (rxn14063_c0), EC 1.1.1.346
   NADP + L-Sorbosonate ⇌ H+ + NADPH + 2,5-diketo-D-gluconate  (cytosol)
   Genes: APHY01000019_1_7

D-sorbitol degradation II
1. D-Mannitol-1-phosphate:NAD+ 5-oxidoreductase (rxn15354_c0), EC 1.1.1.17
   NAD + D-mannitol-1-phosphate ⇌ H+ + NADH + 6-O-phosphonato-beta-D-fructofuranose  (cytosol)
   Genes: APHY01000047_1_27

NADH repair (prokaryotes)
1. ADP-dependent NAD(P)H-hydrate dehydratase (rxn23414_c0), EC 4.2.1.136
   ADP + (6S)-6-beta-Hydroxy-1,4,5,6-tetrahydronicotinamide-adenine dinucleotide 2'-phosphate → 3 H+ + Phosphate + NADPH + AMP  (cytosol)
   Genes: APHY01000035_1_78
2. ADP-dependent NAD(P)H-hydrate dehydratase (rxn26454_c0), EC 4.2.1.136
   ADP + (6S)-6-beta-Hydroxy-1,4,5,6-tetrahydronicotinamide-adenine dinucleotide → 2 H+ + Phosphate + AMP + NADH  (cytosol)
   Genes: APHY01000035_1_78

NADPH repair (prokaryotes)
1. ADP-dependent NAD(P)H-hydrate dehydratase (rxn23414_c0), EC 4.2.1.136
   ADP + (6S)-6-beta-Hydroxy-1,4,5,6-tetrahydronicotinamide-adenine dinucleotide 2'-phosphate → 3 H+ + Phosphate + NADPH + AMP  (cytosol)
   Genes: APHY01000035_1_78
2. ADP-dependent NAD(P)H-hydrate dehydratase (rxn26454_c0), EC 4.2.1.136
   ADP + (6S)-6-beta-Hydroxy-1,4,5,6-tetrahydronicotinamide-adenine dinucleotide → 2 H+ + Phosphate + AMP + NADH  (cytosol)
   Genes: APHY01000035_1_78

acetate formation from acetyl-CoA (succinate)
1. RXN-8807 (rxn25164_c0), EC 2.8.3.18
   Acetyl-CoA + Succinate ⇌ Acetate + Succinyl-CoA  (cytosol)
   Genes: APHY01000021_1_22 or APHY01000025_1_53 or APHY01000034_1_2 or APHY01000039_1_2

[2Fe-2S] iron-sulfur cluster biosynthesis
1. RXN-9787 (rxn25837_c0), EC 2.8.1.7
   L-Cysteine + a [ThiI sulfur-carrier protein]-L-cysteine → L-Alanine + a ThiI persulfide  (cytosol)
   Genes: APHY01000022_1_24 or APHY01000060_1_25
2. RXN-9788 (rxn25838_c0), EC 2.8.1.7
   2 Reducedferredoxin + a ThiI persulfide + Adenylated-ThiS-Proteins → AMP + 2 Oxidizedferredoxin + a [ThiI sulfur-carrier protein]-L-cysteine + C-terminal Gly-NH-CH(2)-C(O)SH residue  (cytosol)
   Genes: APHY01000022_1_24 or APHY01000060_1_25

tRNA-uridine 2-thiolation and selenation (bacteria)
1. RXN-9787 (rxn25837_c0), EC 2.8.1.7
   L-Cysteine + a [ThiI sulfur-carrier protein]-L-cysteine → L-Alanine + a ThiI persulfide  (cytosol)
   Genes: APHY01000022_1_24 or APHY01000060_1_25
2. RXN-9788 (rxn25838_c0), EC 2.8.1.7
   2 Reducedferredoxin + a ThiI persulfide + Adenylated-ThiS-Proteins → AMP + 2 Oxidizedferredoxin + a [ThiI sulfur-carrier protein]-L-cysteine + C-terminal Gly-NH-CH(2)-C(O)SH residue  (cytosol)
   Genes: APHY01000022_1_24 or APHY01000060_1_25

bis(guanylyl molybdopterin) cofactor sulfurylation
1. RXN-9787 (rxn25837_c0), EC 2.8.1.7
   L-Cysteine + a [ThiI sulfur-carrier protein]-L-cysteine → L-Alanine + a ThiI persulfide  (cytosol)
   Genes: APHY01000022_1_24 or APHY01000060_1_25
2. RXN-9788 (rxn25838_c0), EC 2.8.1.7
   2 Reducedferredoxin + a ThiI persulfide + Adenylated-ThiS-Proteins → AMP + 2 Oxidizedferredoxin + a [ThiI sulfur-carrier protein]-L-cysteine + C-terminal Gly-NH-CH(2)-C(O)SH residue  (cytosol)
   Genes: APHY01000022_1_24 or APHY01000060_1_25

cytidylyl molybdenum cofactor sulfurylation
1. RXN-9787 (rxn25837_c0), EC 2.8.1.7
   L-Cysteine + a [ThiI sulfur-carrier protein]-L-cysteine → L-Alanine + a ThiI persulfide  (cytosol)
   Genes: APHY01000022_1_24 or APHY01000060_1_25
2. RXN-9788 (rxn25838_c0), EC 2.8.1.7
   2 Reducedferredoxin + a ThiI persulfide + Adenylated-ThiS-Proteins → AMP + 2 Oxidizedferredoxin + a [ThiI sulfur-carrier protein]-L-cysteine + C-terminal Gly-NH-CH(2)-C(O)SH residue  (cytosol)
   Genes: APHY01000022_1_24 or APHY01000060_1_25

L-alanine biosynthesis III
1. RXN-9787 (rxn25837_c0), EC 2.8.1.7
   L-Cysteine + a [ThiI sulfur-carrier protein]-L-cysteine → L-Alanine + a ThiI persulfide  (cytosol)
   Genes: APHY01000022_1_24 or APHY01000060_1_25
2. RXN-9788 (rxn25838_c0), EC 2.8.1.7
   2 Reducedferredoxin + a ThiI persulfide + Adenylated-ThiS-Proteins → AMP + 2 Oxidizedferredoxin + a [ThiI sulfur-carrier protein]-L-cysteine + C-terminal Gly-NH-CH(2)-C(O)SH residue  (cytosol)
   Genes: APHY01000022_1_24 or APHY01000060_1_25

5,6-dimethylbenzimidazole biosynthesis II (anaerobic)
1. 5-hydroxybenzimidazole synthase (rxn41668_c0), EC 4.1.99.23
   S-Adenosyl-L-methionine + NADH + AIR → H+ + NH3 + Phosphate + L-Methionine + NAD + Formate + 5'-Deoxyadenosine + 5-hydroxybenzimidazole  (cytosol)
   Genes: APHY01000058_1_24

PWY-8095
1. 5-hydroxybenzimidazole synthase (rxn41668_c0), EC 4.1.99.23
   S-Adenosyl-L-methionine + NADH + AIR → H+ + NH3 + Phosphate + L-Methionine + NAD + Formate + 5'-Deoxyadenosine + 5-hydroxybenzimidazole  (cytosol)
   Genes: APHY01000058_1_24

PWY-8096
1. 5-hydroxybenzimidazole synthase (rxn41668_c0), EC 4.1.99.23
   S-Adenosyl-L-methionine + NADH + AIR → H+ + NH3 + Phosphate + L-Methionine + NAD + Formate + 5'-Deoxyadenosine + 5-hydroxybenzimidazole  (cytosol)
   Genes: APHY01000058_1_24

PWY-8097
1. 5-hydroxybenzimidazole synthase (rxn41668_c0), EC 4.1.99.23
   S-Adenosyl-L-methionine + NADH + AIR → H+ + NH3 + Phosphate + L-Methionine + NAD + Formate + 5'-Deoxyadenosine + 5-hydroxybenzimidazole  (cytosol)
   Genes: APHY01000058_1_24

PWY-8431
1. 2-iminopropanoate deaminase (rxn44493_c0), EC 3.5.99.10
   H2O + 2-iminiopropanoate → Pyruvate + NH3  (cytosol)

D-serine degradation
1. 2-iminopropanoate deaminase (rxn44493_c0), EC 3.5.99.10
   H2O + 2-iminiopropanoate → Pyruvate + NH3  (cytosol)

L-tryptophan degradation II (via pyruvate)
1. 2-iminopropanoate deaminase (rxn44493_c0), EC 3.5.99.10
   H2O + 2-iminiopropanoate → Pyruvate + NH3  (cytosol)

NA-TRANSLOCATING-RNF
1. Na(+)-translocating ferredoxin:NAD(+) oxidoreductase complex (rxn90053_c0)
   H+ [cytosol] + NAD [cytosol] + 2 Na+ [cytosol] + 2 Reducedferredoxin [cytosol] → NADH [cytosol] + 2 Na+ [extracellular space] + 2 Oxidizedferredoxin [cytosol]
   Genes: APHY01000066_1_43 and APHY01000066_1_42 and APHY01000066_1_41 and APHY01000066_1_40 and APHY01000066_1_39 and APHY01000066_1_38

LDH-ETF-PWY
1. LDH-Etf complex (electron bifurcating) (rxn90054_c0), EC 1.1.1.436
   L-Lactate + 2 NAD + 2 Reducedferredoxin → Pyruvate + 2 NADH + 2 Oxidizedferredoxin  (cytosol)
   Genes: (APHY01000022_1_14 or APHY01000060_1_3) and (APHY01000030_1_46 or APHY01000051_1_13 or APHY01000061_1_20 or APHY01000077_1_35 or APHY01000111_1_2)
2. LDH-Etf complex (electron bifurcating) (rxn90056_c0), EC 1.1.1.436
   2 NAD + 2 Reducedferredoxin + D-Lactate → Pyruvate + 2 NADH + 2 Oxidizedferredoxin  (cytosol)
   Genes: (APHY01000022_1_14 or APHY01000060_1_3) and (APHY01000030_1_46 or APHY01000051_1_13 or APHY01000061_1_20 or APHY01000077_1_35 or APHY01000111_1_2)